A KEGG organism pathway
Organism: Streptococcus equi subsp. zooepidemicus ATCC 35246 (Prokaryotes > Bacteria > Bacilli > Streptococcus)
Derived from the reference map by orthology, which does not show that the pathway is active here.

[Reaction sequence 1]
1) L-Serine <=> O-Acetyl-L-serine. L-Serine + Acetyl-CoA <=> O-Acetyl-L-serine + CoA (R00586, EC 2.3.1.30). Catalysed by serine O-acetyltransferase: cysE (SeseC_02382).
2) O-Acetyl-L-serine + Hydrogen sulfide => L-Cysteine. O-Acetyl-L-serine + Hydrogen sulfide <=> L-Cysteine + Acetate (R00897, EC 2.5.1.47). Catalysed by cysteine synthase: cysK (SeseC_02074).

[Reaction sequence 2 (genes listed for only part of it)]
1) L-Methionine => S-Adenosyl-L-methionine. Orthophosphate + Diphosphate + S-Adenosyl-L-methionine <=> ATP + L-Methionine + H2O (R00177, EC 2.5.1.6). Catalysed by S-adenosylmethionine synthetase: SeseC_00892, metK (SeseC_00826).
2) S-Adenosyl-L-methionine => S-Adenosyl-L-homocysteine. Reaction R10404. No gene is listed for this step.
3) S-Adenosyl-L-homocysteine => S-Ribosyl-L-homocysteine. S-Adenosyl-L-homocysteine + H2O <=> S-Ribosyl-L-homocysteine + Adenine (R00194, EC 3.2.2.9). Catalysed by adenosylhomocysteine nucleosidase: mtnN (SeseC_01985).
4) S-Ribosyl-L-homocysteine => L-Homocysteine. S-Ribosyl-L-homocysteine <=> (S)-4,5-Dihydroxypentane-2,3-dione + L-Homocysteine (R01291, EC 4.4.1.21). Catalysed by S-ribosylhomocysteine lyase: luxS (SeseC_02096).
5) L-Homocysteine => L-Cystathionine. Reaction R10305. No gene is listed for this step.
6) L-Cystathionine <=> L-Cysteine. Reaction R01001. No gene is listed for this step.

[Further reactions]
  5'-Methylthioadenosine => 5-Methylthio-D-ribose. 5'-Methylthioadenosine + H2O <=> Adenine + 5-Methylthio-D-ribose (R01401, EC 3.2.2.9). Catalysed by adenosylhomocysteine nucleosidase: mtnN.
  L-Aspartate => 4-Phospho-L-aspartate. ATP + L-Aspartate <=> ADP + 4-Phospho-L-aspartate (R00480, EC 2.7.2.4). Catalysed by aspartate kinase: lysC (SeseC_02334).
  4-Phospho-L-aspartate => L-Aspartate 4-semialdehyde. L-Aspartate 4-semialdehyde + Orthophosphate + NADP+ <=> 4-Phospho-L-aspartate + NADPH + H+ (R02291, EC 1.2.1.11). Catalysed by aspartate-semialdehyde dehydrogenase: asd (SeseC_01244).
  L-Aspartate 4-semialdehyde <=> L-Homoserine. L-Homoserine + NAD+ <=> L-Aspartate 4-semialdehyde + NADH + H+ (R01773, EC 1.1.1.3). Catalysed by homoserine dehydrogenase: SeseC_01400.
  L-Aspartate 4-semialdehyde <=> L-Homoserine. L-Homoserine + NADP+ <=> L-Aspartate 4-semialdehyde + NADPH + H+ (R01775, EC 1.1.1.3). Catalysed by homoserine dehydrogenase: SeseC_01400.
  S-Adenosyl-L-methionine => S-Adenosyl-L-homocysteine. S-Adenosyl-L-methionine + DNA cytosine <=> S-Adenosyl-L-homocysteine + 5-Methylcytosine in DNA (R04858, EC 2.1.1.37). Catalysed by DNA (cytosine-5)-methyltransferase 1: dcm (SeseC_01923).
  2-Oxobutanoate <=> (S)-2-Aminobutanoate. (S)-2-Aminobutanoate + 2-Oxoglutarate <=> 2-Oxobutanoate + L-Glutamate (R10991, EC 2.6.1.42). Catalysed by branched-chain amino acid aminotransferase: ilvE (SeseC_01501).
  Mercaptopyruvate => 3-Mercaptolactate. 3-Mercaptolactate + NAD+ <=> Mercaptopyruvate + NADH + H+ (R03104, EC 1.1.1.27). Catalysed by L-lactate dehydrogenase: ldh (SeseC_01349).
  L-Serine => Dehydroalanine. L-Serine <=> Dehydroalanine + H2O (R00590, EC 4.3.1.17). Catalysed by L-serine dehydratase: sdaA (SeseC_02580), sdaA (SeseC_02581).
  O-Phospho-L-serine => L-Cysteine. O-Phospho-L-serine + Hydrogen sulfide <=> L-Cysteine + Orthophosphate (R07274, EC 2.5.1.47). Catalysed by cysteine synthase: cysK.
  L-Methionine S-oxide => L-Methionine. L-Methionine + Thioredoxin disulfide + H2O <=> L-Methionine S-oxide + Thioredoxin (R02025, EC 1.8.4.14). Catalysed by L-methionine (R)-S-oxide reductase: gaf (SeseC_00816).

The pathway described above: Cysteine and methionine metabolism - Streptococcus equi subsp. zooepidemicus ATCC 35246
KEGG pathway sezo00270
Class: Metabolism > Amino acid metabolism

[Modules complete in this genome]
  Cysteine biosynthesis, serine => cysteine (M00021)
